Path2Models BMID000000142128: Purine metabolism
Organism: Chlamydia psittaci 01DC12
42 reactions and 30 genes.
The model assigns no subsystems; reactions are grouped by the KEGG pathway of their KEGG reaction, so a group may be only a fragment of its pathway. Arrows are two-way because the pipeline did not curate directions.

1. ATP:pyruvate 2-O-phosphotransferase, EC 2.7.1.40
   pyruvate + ATP <=> H(+) + ADP + phosphoenolpyruvate  (intracellular)
   Genes: BN356_6631 or BN356_1271
   KEGG R00200

2. GTP:pyruvate 2-O-phosphotransferase, EC 2.7.1.40
   H(+) + pyruvate + GTP <=> H(+) + GDP(2-) + phosphoenolpyruvate  (intracellular)
   Genes: BN356_6631 or BN356_1271
   KEGG R00430

3. 2'-Deoxyguanosine 5'-diphosphate:oxidized-thioredoxin 2'-oxidoreductase, EC 1.17.4.1
   thioredoxin + GDP(2-) <=> thioredoxin disulfide + H2O + dGDP  (intracellular)
   Genes: BN356_7681 or BN356_7691
   KEGG R02019

4. ATP:dGMP phosphotransferase, EC 2.7.4.12, 2.7.4.8
   dGDP + ADP <=> ATP + dGMP(2-)  (intracellular)
   Genes: BN356_6401
   KEGG R02090

5. 2'-Deoxyguanosine 5'-monophosphate phosphohydrolase, EC 3.1.3.2, 3.1.3.31, 3.1.3.5, 3.1.3.6, 3.6.1.11
   H2O + dGMP(2-) <=> 2'-deoxyguanosine + phosphate  (intracellular)
   Genes: BN356_5161
   KEGG R01968

6. ATP:deoxyguanosine 5'-phosphotransferase, EC 2.7.1.113, 2.7.1.74
   H(+) + dGMP(2-) + ADP <=> ATP + 2'-deoxyguanosine  (intracellular)
   Genes: BN356_5161
   KEGG R01967

7. 2'-Deoxyguanosine 5'-triphosphate diphosphohydrolase, EC 3.5.4.25, 3.6.1.-, 3.6.1.19, 3.6.1.23, 3.6.1.55, 3.6.1.56
   H2O + dGTP(3-) <=> H(+) + diphosphate(3-) + dGMP(2-)  (intracellular)
   Genes: BN356_9721
   KEGG R01855

8. ATP:polynucleotide adenylyltransferase, EC 2.7.7.19, 2.7.7.48, 2.7.7.6
   ATP + A 3'-phosphopolynucleotide <=> diphosphate(3-) + A 3'-phosphopolynucleotide  (intracellular)
   Genes: BN356_1191 or BN356_6781 or BN356_6791
   KEGG R00435

9. polyribonucleotide:phosphate adenylyltransferase, EC 2.7.7.8
   A 3'-phosphopolynucleotide + phosphate <=> A 3'-phosphopolynucleotide + ADP  (intracellular)
   Genes: BN356_7521
   KEGG R00437

10. polyribonucleotide:phosphate guanylyltransferase, EC 2.7.7.8
   A 3'-phosphopolynucleotide + phosphate <=> GDP(2-) + A 3'-phosphopolynucleotide  (intracellular)
   Genes: BN356_7521
   KEGG R00439

11. GTP:RNA guanylyltransferase (DNA-directed), EC 2.7.7.48, 2.7.7.6
   A 3'-phosphopolynucleotide + GTP <=> diphosphate(3-) + A 3'-phosphopolynucleotide  (intracellular)
   Genes: BN356_1191 or BN356_6781 or BN356_6791
   KEGG R00441

12. Deoxyadenosine 5'-triphosphate:DNA deoxynucleotidyltransferase (DNA-directed), EC 2.7.7.7
   diphosphate(3-) + DNA <=> dATP + DNA  (intracellular)
   Genes: BN356_0791 or BN356_0901 or BN356_1351 or BN356_3321 or BN356_3811 or BN356_4091 or BN356_4411 or BN356_5051
   KEGG R00375

13. ATP:dADP phosphotransferase, EC 2.7.4.6
   ATP + dADP <=> dATP + ADP  (intracellular)
   Genes: BN356_1271 or BN356_6631
   KEGG R01137

14. dATP:pyruvate 2-O-phosphotransferase, EC 2.7.1.40
   pyruvate + dATP <=> H(+) + dADP + phosphoenolpyruvate  (intracellular)
   Genes: BN356_6631 or BN356_1271
   KEGG R01138

15. 2'-Deoxyadenosine 5'-diphosphate:oxidized-thioredoxin 2'-oxidoreductase, EC 1.17.4.1
   thioredoxin + ADP <=> thioredoxin disulfide + H2O + dADP  (intracellular)
   Genes: BN356_7681 or BN356_7691
   KEGG R02017

16. ATP:dAMP phosphotransferase, EC 2.7.4.11, 2.7.4.3
   dADP + ADP <=> ATP + dAMP  (intracellular)
   Genes: BN356_5321
   KEGG R01547

17. 2'-Deoxyadenosine 5'-monophosphate phosphohydrolase, EC 3.1.3.5
   H2O + dAMP <=> 2'-deoxyadenosine + phosphate  (intracellular)
   Genes: BN356_5161
   KEGG R02088

18. ATP:deoxyadenosine 5'-phosphotransferase, EC 2.7.1.74, 2.7.1.76
   H(+) + dAMP + ADP <=> ATP + 2'-deoxyadenosine  (intracellular)
   Genes: BN356_5161
   KEGG R02089

19. dGTP:pyruvate 2-O-phosphotransferase, EC 2.7.1.40
   pyruvate + dGTP(3-) <=> H(+) + dGDP + phosphoenolpyruvate  (intracellular)
   Genes: BN356_6631 or BN356_1271
   KEGG R01858

20. ATP:dGDP phosphotransferase, EC 2.7.4.6
   H(+) + ATP + dGDP <=> dGTP(3-) + ADP  (intracellular)
   Genes: BN356_1271 or BN356_6631
   KEGG R01857

21. Deoxyguanosine 5'-triphosphate:DNA deoxynucleotidyltransferase (DNA-directed), EC 2.7.7.7
   diphosphate(3-) + DNA <=> dGTP(3-) + DNA  (intracellular)
   Genes: BN356_0791 or BN356_0901 or BN356_1351 or BN356_3321 or BN356_3811 or BN356_4091 or BN356_4411 or BN356_5051
   KEGG R00376

22. Xanthosine-5'-phosphate:ammonia ligase (AMP-forming), EC 6.3.4.1, 6.3.5.2
   2 H(+) + diphosphate(3-) + GMP(3-) + AMP <=> NH4(+) + 5'-xanthylate(2-) + ATP  (intracellular)
   Genes: BN356_5631
   KEGG R01230

23. IMP:NAD+ oxidoreductase, EC 1.1.1.205
   H(+) + NADH(2-) + 5'-xanthylate(2-) <=> IMP(2-) + H2O + NAD(+)  (intracellular)
   Genes: BN356_5641
   KEGG R01130

24. Inosine 5'-monophosphate phosphohydrolase, EC 3.1.3.1, 3.1.3.31, 3.1.3.5
   inosine + phosphate <=> IMP(2-) + H2O  (intracellular)
   Genes: BN356_5161
   KEGG R01126

25. Inosine 5'-triphosphate pyrophosphohydrolase, EC 3.6.1.-, 3.6.1.19, 3.6.1.8
   H2O + ITP(3-) <=> H(+) + diphosphate(3-) + IMP(2-)  (intracellular)
   Genes: BN356_9721
   KEGG R00720

26. Xanthosine-5'-phosphate:L-glutamine amido-ligase (AMP-forming), EC 6.3.4.1, 6.3.5.2
   H2O + 5'-xanthylate(2-) + ATP + L-glutamine zwitterion <=> 2 H(+) + diphosphate(3-) + GMP(3-) + AMP + L-glutamate  (intracellular)
   Genes: BN356_5631
   KEGG R01231

27. Guanosine 5'-monophosphate phosphohydrolase, EC 3.1.3.1, 3.1.3.2, 3.1.3.25, 3.1.3.31, 3.1.3.5, 3.1.3.6, 3.6.1.11
   guanosine + phosphate <=> GMP(3-) + H2O  (intracellular)
   Genes: BN356_5161
   KEGG R01227

28. ATP:GMP phosphotransferase, EC 2.7.4.8
   H(+) + GMP(3-) + ATP <=> GDP(2-) + ADP  (intracellular)
   Genes: BN356_6401
   KEGG R00332

29. ATP:GDP phosphotransferase, EC 2.7.4.6, 2.7.4.8
   H(+) + GTP + ADP <=> ATP + GDP(2-)  (intracellular)
   Genes: BN356_1271 or BN356_6631
   KEGG R00330

30. GTP diphosphohydrolase (diphosphate-forming), EC 3.5.4.25, 3.6.1.19, 3.6.1.55, 3.6.1.8, 3.6.1.9
   H2O + GTP <=> H(+) + diphosphate(3-) + GMP(3-)  (intracellular)
   Genes: BN356_9721
   KEGG R00426

31. XTP pyrophosphohydrolase, EC 3.6.1.-, 3.6.1.19
   H(+) + diphosphate(3-) + 5'-xanthylate(2-) <=> XTP(3-) + H2O  (intracellular)
   Genes: BN356_9721
   KEGG R02720

32. 2'-Deoxyinosine-5'-triphosphate pyrophosphohydrolase, EC 3.6.1.-, 3.6.1.19
   dITP + H2O <=> H(+) + diphosphate(3-) + dIMP  (intracellular)
   Genes: BN356_9721
   KEGG R03531

33. Xanthosine 5'-phosphate phosphohydrolase, EC 3.1.3.5
   H2O + 5'-xanthylate(2-) <=> xanthosine + phosphate  (intracellular)
   Genes: BN356_5161
   KEGG R02719

34. ATP:ADP phosphatransferase, EC 2.4.2.12, 2.7.4.6, 3.6.4.10
   ATP + ADP <=> ATP + ADP  (intracellular)
   Genes: BN356_1271 or BN356_6631
   KEGG R00124

35. ATP:AMP phosphotransferase, EC 2.7.4.3
   AMP + ATP <=> 2 ADP  (intracellular)
   Genes: BN356_5321
   KEGG R00127

36. AMP phosphoribohydrolase, EC 3.2.2.4
   adenine + D-ribose 5-phosphate <=> AMP + H2O  (intracellular)
   Genes: BN356_8591
   KEGG R00182

37. ATP:IDP phosphotransferase, EC 2.7.4.6
   H(+) + ATP + IDP <=> ITP(3-) + ADP  (intracellular)
   Genes: BN356_1271
   KEGG R00722

38. ATP:dIDP phosphotransferase, EC 2.7.4.6
   dIDP + ATP <=> dITP + ADP  (intracellular)
   Genes: BN356_1271
   KEGG R03530

39. ATP phosphohydrolase, EC 3.6.3.6
   H2O + ATP <=> H(+) + ADP + phosphate  (intracellular)
   Genes: BN356_6681 or BN356_6691 or BN356_6701 or BN356_6711 or BN356_6721 or BN356_6741
   KEGG R00086

40. ATP:adenylylsulfate 3'-phosphotransferase, EC 2.7.1.25
   H(+) + 3'-phosphoadenosine-5'-phosphosulfate + ADP <=> adenosine 5'-phosphosulfate + ATP  (intracellular)
   Genes: BN356_8331
   KEGG R00509

41. ATP:adenosine 5'-phosphotransferase, EC 2.7.1.20, 2.7.1.74
   H(+) + AMP + ADP <=> adenosine + ATP  (intracellular)
   Genes: BN356_5161
   KEGG R00185

42. Adenosine 5'-monophosphate phosphohydrolase, EC 3.1.3.1, 3.1.3.2, 3.1.3.31, 3.1.3.5, 3.1.3.6, 3.6.1.11, 3.6.1.5, 3.6.1.9
   adenosine + phosphate <=> AMP + H2O  (intracellular)
   Genes: BN356_5161
   KEGG R00183

Genes: BN356_6631, BN356_1271, BN356_7681, BN356_7691, BN356_7521, BN356_1191, BN356_6781, BN356_6791, BN356_0791, BN356_0901, BN356_1351, BN356_3321, BN356_3811, BN356_4091, BN356_4411, BN356_5051, BN356_5321, BN356_5161, BN356_8591, BN356_5641, BN356_5631, BN356_6401, BN356_9721, BN356_6681, BN356_6691, BN356_6701, BN356_6711, BN356_6721, BN356_6741, BN356_8331